One subsystem of Model Exported from COBRA Toolbox (emilpaulitz/PCM), a genome-scale metabolic model of Arabidopsis thaliana: 4 reactions and 8 genes.

- alpha-D-Glucose 6-phosphate <=> D-Fructose 6-phosphate in the chloroplast. alpha-D-Glucose 6-phosphate ketol-isomerase (EC 5.3.1.9), encoded by LOC103722295.
- 2 H+, proton + D-Mannose 6-phosphate <=> D-Fructose 6-phosphate in the chloroplast. D-mannose-6-phosphate aldose-ketose-isomerase (EC 5.3.1.8), encoded by Potri.004G099100 or Potri.017G115500. Evidence and GPR from Uniprot or BRENDA
- 2 H+, proton + D-Mannose 6-phosphate <=> D-Mannose 1-phosphate in the chloroplast. D-mannose 6-phosphate 1,6-phosphomutase (EC 5.4.2.8), encoded by GRMZM2G067908_T02.CDS or GRMZM2G069676_T02.CDS or GRMZM2G067908_T01.CDS or GRMZM2G069676_T03.CDS or GRMZM2G069676_T01.CDS. Evidence and GPR from Uniprot or BRENDA
- Guanosine triphosphate + H+, proton + D-Mannose 1-phosphate => Diphosphate, Pyrophosphate + GDP-mannose in the chloroplast. GTP:alpha-D-mannose-1-phosphate guanylyltransferase (EC 2.7.7.13), no gene assigned. Imported from aragem model, gpr from Uniprot

Subsystem: MetaCyc:GDP-mannose biosynthesis